AAA028A23 (celawson87/reverseEcology): Histidine metabolism
Organism: an organism or community that the file does not name
5 reactions and 7 genes.
The model file names no subsystems; reactions are grouped by the subsystem or pathway that their identifiers have in BiGG, VMH, KEGG or MetaCyc, so a group may be only a fragment of its pathway.

1. Imidazole acetaldehyde:NAD+ oxidoreductase, EC 1.2.1.3
   H2O + NAD + Imidazole acetaldehyde → NADH + 2 H+ + 4-Imidazoleacetate  (cytosol)
   Genes: AAA028A23_CDS_322 or AAA028A23_CDS_168 or AAA028A23_CDS_167

2. 4-imidazolone-5-propanoate amidohydrolase, EC 3.5.2.7
   H2O + 4-Imidazolone-5-propanoate → N-Formimino-L-glutamate  (cytosol)
   Genes: AAA028A23_CDS_102

3. N-Formimino-L-glutamate formiminohydrolase, EC 3.5.3.8
   L-Glutamate + Formamide → H2O + N-Formimino-L-glutamate  (cytosol)
   Genes: AAA028A23_CDS_100

4. 4,5-Dihydro-4-oxo-5-imidazolepropanoate hydro-lyase, EC 4.2.1.49
   4-Imidazolone-5-propanoate ⇌ H2O + Urocanate  (cytosol)
   Genes: AAA028A23_CDS_103

5. L-Histidine ammonia-lyase, EC 4.3.1.3
   L-Histidine → NH3 + Urocanate  (cytosol)
   Genes: AAA028A23_CDS_101

Genes: AAA028A23_CDS_322, AAA028A23_CDS_168, AAA028A23_CDS_167, AAA028A23_CDS_102, AAA028A23_CDS_100, AAA028A23_CDS_103, AAA028A23_CDS_101